Urea cycle in Staphylococcus aureus subsp aureus CIG1150
Subsystem of AGORA2 Staphylococcus aureus subsp aureus CIG1150, a genome-scale metabolic model of Staphylococcus aureus subsp aureus CIG1150, version 2.01. It holds 6 reactions and 7 genes.

1. N-acetylglutamate synthase (ACGS), EC 2.3.1.1
   Acetyl-CoA + L-glutamate → N-acetyl-L-glutamate(2-) + CoA + H+  (cytosol)
   Genes: 931444.3.723_19_1.peg or 931444.3.723_19_1.peg

2. Acetylornithine deacetylase, reversible (ACODAr), EC 3.5.1.14, 3.5.1.16
   N(2)-acetyl-L-ornithine + H2O ⇌ Acetate + Ornithine  (cytosol)
   Genes: 931444.3.1462.peg or 931444.3.725.peg

3. ornithine carbamoyltransferase (OCBT), EC 2.1.3.3
   Carbamoyl phosphate + Ornithine ⇌ L-citrulline + H+ + phosphate  (cytosol)
   Genes: 931444.3.1672_21.peg or 931444.3.496_21.peg

4. N-acetyl-g-glutamyl-phosphate reductase (AGPR), EC 1.2.1.38
   2-acetamido-5-oxopentanoate + NADP+ + phosphate ⇌ N-acetyl-L-gamma-glutamyl phosphate(3-) + H+ + NADPH  (cytosol)
   Genes: 931444.3.722.peg

5. Arginase (ARGN), EC 3.5.3.1
   L-arginine + H2O → Ornithine + Urea  (cytosol)
   Genes: DH49_RS16240

6. Spermidine Synthase (SPMS), EC 2.5.1.16
   S-Adenosylmethioninamine + Putrescine → 5-Methylthioadenosine + H+ + Spermidine  (cytosol)

Genes: 931444.3.723_19_1.peg, 931444.3.1462.peg, 931444.3.725.peg, 931444.3.722.peg, DH49_RS16240, 931444.3.1672_21.peg, 931444.3.496_21.peg